Path2Models BMID000000142804: Selenocompound metabolism
Organism: Enterococcus sp. 7L76
8 reactions and 7 genes.
The model assigns no subsystems; reactions are grouped by the KEGG pathway of their KEGG reaction, so a group may be only a fragment of its pathway. Arrows are two-way because the pipeline did not curate directions.

reaction | equation | compartment | EC | gene rule | PMID
MNXR15372_i: Hydrogen selenide:NADP+ oxidoreductase | 2 H(+) + 3 H2O + 3 NADP(+) + hydrogen selenide <=> 5 H(+) + selenous acid + 3 NADPH | intracellular | 1.8.1.2, 1.8.1.9 | ENT_26670 | -
MNXR4805_i: ATP:selenide, water phosphotransferase | H2O + ATP + hydrogen selenide <=> H(+) + selenophosphate + AMP + phosphate | intracellular | 2.7.9.3 | ENT_17450 | -
MNXR59708_i: Selenomethionine:tRNAMet ligase (AMP-forming) | diphosphate(3-) + AMP + Sem-tRNA(Met) <=> L-selenomethionine + ATP + tRNA(Met) | intracellular | 6.1.1.10 | ENT_21590 | -
MNXR61122_i: 5-methyltetrahydropteroyltri-L-glutamate:L-selenohomocysteine Se-methyltransferase | 5 H(+) + L-selenomethionine + tetrahydropteroyltri-L-glutamate(4-) <=> 5 H(+) + selenohomocysteine + 5-methyltetrahydropteroyltri-L-glutamate(4-) | intracellular | 2.1.1.13, 2.1.1.14 | ENT_25930 | -
MNXR15847_i: Selenocystathionine L-homocysteine-lyase (deaminating) | 2 H(+) + NH4(+) + pyruvate + selenohomocysteine <=> 2 H(+) + L-selenocystathionine + H2O | intracellular | 4.4.1.8 | ENT_26380 or ENT_26640 | -
MNXR57189_i: L-selenocysteine selenide-lyase (L-alanine-forming) | H(+) + L-alanine zwitterion + an oxidized electron acceptor + hydrogen selenide <=> AH2 + L-selenocysteine zwitterion | intracellular | 4.4.1.16 | ENT_16060 | -
MNXR61123_i: Se-methyl-L-selenocysteine methaneselenol-lyase (deaminating; pyruvate-forming) | H2O + Se-methyl-L-selenocysteine zwitterion <=> NH4(+) + pyruvate + methylselenol | intracellular | 4.4.1.16 | ENT_16060 | -
MNXR61128_i: methaneselenol:NADP+ oxidoreductase | 2 H2O + 2 NADP(+) + methylselenol <=> 2 H(+) + Methylselenic acid + 2 NADPH | intracellular | 1.8.1.9 | ENT_26670 | -

Genes: ENT_26670, ENT_17450, ENT_21590, ENT_16060, ENT_26380, ENT_26640, ENT_25930